Pyrimidine metabolism in an organism or community that the file does not name
Subsystem of SRR9222194.asm1 (Gibbons-Lab/2021_microbiome_course_data), a genome-scale metabolic model of an organism or community that the file does not name. It holds 21 reactions and 7 genes.
The model file names no subsystems; reactions are grouped by the subsystem or pathway that their identifiers have in BiGG, VMH, KEGG or MetaCyc, so a group may be only a fragment of its pathway.

1. DATP:uridine 5'-phosphotransferase (DATUP), EC 2.7.1.48
   DATP + Uridine → DADP + H+ + UMP  (cytosol)
   Genes: k141_822_112

2. DCMP deaminase (DCMPDA), EC 3.5.4.12
   DCMP + H2O + H+ → DUMP + Ammonium  (cytosol)
   Genes: k141_392_39

3. DGTP:uridine 5'-phosphotransferase (DGTUP), EC 2.7.1.48
   DGTP + Uridine → DGDP + H+ + UMP  (cytosol)
   Genes: k141_822_112

4. Dihydropyrimidinase (DHPD), EC 3.5.2.2
   5,6-dihydrouracil + H2O → N-Carbamoyl-beta-alanine + H+  (cytosol)
   Genes: k141_795_43

5. Beta-ureidopropionase (BUPN), EC 3.5.1.6
   N-Carbamoyl-beta-alanine + H2O + 2 H+ → Beta-Alanine + CO2 + Ammonium  (cytosol)
   Genes: k141_403_297

6. DTTP:uridine 5'-phosphotransferase (DTTUP), EC 2.7.1.48
   DTTP + Uridine → DTDP + H+ + UMP  (cytosol)
   Genes: k141_822_112

7. Pyrimidine-nucleoside phosphorylase (cytosine) (PYNP1), EC 2.4.2.2
   Cytosine + Alpha-D-Ribose 1-phosphate ⇌ Cytidine + Phosphate  (cytosol)

8. DATP:cytidine 5'-phosphotransferase (DATCY), EC 2.7.1.48
   Cytidine + DATP → CMP + DADP + H+  (cytosol)
   Genes: k141_822_112

9. DCTP:cytidine 5'-phosphotransferase (DCTCP), EC 2.7.1.48
   Cytidine + DCTP → CMP + DCDP + H+  (cytosol)
   Genes: k141_822_112

10. DGTP:cytidine 5'-phosphotransferase (DGTCY), EC 2.7.1.48
   Cytidine + DGTP → CMP + DGDP + H+  (cytosol)
   Genes: k141_822_112

11. DTTP:cytidine 5'-phosphotransferase (DTTGY), EC 2.7.1.48
   Cytidine + DTTP → CMP + DTDP + H+  (cytosol)
   Genes: k141_822_112

12. DUTP:cytidine 5'-phosphotransferase (DUTCP), EC 2.7.1.48
   Cytidine + DUTP ⇌ CMP + DUDP + H+  (cytosol)
   Genes: k141_822_112

13. ITP:cytidine 5'-phosphotransferase (ITCY), EC 2.7.1.48
   Cytidine + ITP → CMP + H+ + IDP  (cytosol)
   Genes: k141_650_24 or k141_822_112

14. Pyruvate kinase(5) (PYK5), EC 2.7.1.40
   H+ + IDP + Phosphoenolpyruvate → ITP + Pyruvate  (cytosol)
   Genes: k141_822_12

15. Uridine kinase (ITP:Uridine) (URIK3), EC 2.7.1.48
   ITP + Uridine → H+ + IDP + UMP  (cytosol)
   Genes: k141_650_24 or k141_822_112

16. UTP:cytidine 5'-phosphotransferase (UTCY), EC 2.7.1.48
   Cytidine + UTP → CMP + H+ + UDP  (cytosol)
   Genes: k141_822_112

17. RNTR3_2
   CTP + Reduced FMN → DCTP + FMN C17H19N4O9P + H2O  (cytosol)
   Genes: k141_798_39

18. DCTP:uridine 5'-phosphotransferase (DCTUP), EC 2.7.1.48
   DCTP + Uridine → DCDP + H+ + UMP  (cytosol)
   Genes: k141_822_112

19. RNTR4_2
   Reduced FMN + UTP → DUTP + FMN C17H19N4O9P + H2O  (cytosol)
   Genes: k141_798_39

20. DUTP:uridine 5'-phosphotransferase (DUTUP), EC 2.7.1.48
   DUTP + Uridine → DUDP + H+ + UMP  (cytosol)
   Genes: k141_822_112

21. UTP:uridine 5'-phosphotransferase (UTUP), EC 2.7.1.48
   Uridine + UTP → H+ + UDP + UMP  (cytosol)
   Genes: k141_822_112

Genes: k141_403_297, k141_822_112, k141_392_39, k141_795_43, k141_650_24, k141_822_12, k141_798_39